Cationic antimicrobial peptide (CAMP) resistance - Chryseobacterium sp. PMSZPI
KEGG pathway chrr01503
Organism: Chryseobacterium sp. PMSZPI (Prokaryotes > Bacteria > Bacteroidota > Chryseobacterium)
Genes are placed on KEGG's reference pathway by orthology. The organism may not use every step.
Only part of this genome's gene assignments is listed here.
Class: Human Diseases > Drug resistance: antimicrobial

## Interactions and regulation (reference wiring, genes placed by orthology)
  lpxA activates KDO2-lipid A.

## Genes
  lpxA (ACL0VS_04135): UDP-N-acetylglucosamine acyltransferase [K00677; EC 2.3.1.129]
  eptA (ACL0VS_03345): lipid A ethanolaminephosphotransferase [K03760; EC 2.7.8.43]
